One subsystem of Lactobacillus ruminis strain DPC 6830 (Tjmoutinho/Lactobacillus), a genome-scale metabolic model of Ligilactobacillus ruminis: 6 reactions and 3 genes.
The model file names no subsystems; reactions are grouped by the subsystem or pathway that their identifiers have in BiGG, VMH, KEGG or MetaCyc, so a group may be only a fragment of its pathway.

reaction | equation | compartment | EC | gene rule | PMID
chenodeoxycholoyltaurine amidohydrolase | H2O + Taurochenodeoxycholate <=> Taurine + Chenodiol | cytosol | 3.5.1.24, 3.5.1.74 | 1623_._11_._peg_._1727 or 1623_._11_._peg_._869 | -
Taurocholate amidohydrolase | H2O + Taurocholate <=> Taurine + Cholate | cytosol | 3.5.1.24 | 1623_._11_._peg_._1727 or 1623_._11_._peg_._869 | -
Glycocholate amidohydrolase | H2O + Glycocholate <=> Glycine + Cholate | cytosol | 3.5.1.24 | 1623_._11_._peg_._1727 or 1623_._11_._peg_._869 | -
Glycochenodeoxycholate amidohydrolase | H2O + Glycochenodeoxycholate <=> Glycine + Chenodiol | cytosol | 3.5.1.24 | 1623_._11_._peg_._1727 or 1623_._11_._peg_._869 | -
3alpha,7alpha,12alpha-trihydroxy-5beta-cholanoyl-CoA:propanoyl-CoA C-acyltransferase | Propionyl-CoA + Choloyl-CoA <=> CoA + 3alpha,7alpha,12alpha-Trihydroxy-5beta-24-oxocholestanoyl-CoA | cytosol | 2.3.1.176 | 1623_._11_._peg_._1934 | -
Propanoyl-CoA:acetyl-CoA C-acyltransferase | Propionyl-CoA + Chenodeoxycholoyl-CoA <=> CoA + 3alpha,7alpha-Dihydroxy-5beta-24-oxocholestanoyl-CoA | cytosol | 2.3.1.176 | 1623_._11_._peg_._1934 | -

Genes: 1623_._11_._peg_._1727, 1623_._11_._peg_._869, 1623_._11_._peg_._1934

Subsystem: Primary bile acid biosynthesis